Path2Models BMID000000142757: Glycolysis / Gluconeogenesis
Organism: Rickettsia prowazekii str. NMRC Madrid E
6 reactions and 8 genes.
The model assigns no subsystems; reactions are grouped by the KEGG pathway of their KEGG reaction, so a group may be only a fragment of its pathway. Arrows are two-way because the pipeline did not curate directions.

- H(+) + H(+) + pyruvate + Thiamine diphosphate <-> CO(2) + 2-Hydroxyethyl-ThPP in the intracellular. pyruvate:thiamin diphosphate acetaldehydetransferase (decarboxylating) (EC 1.2.4.1, 2.2.1.6, 4.1.1.1), encoded by H374_8280 or H374_8290 or H374_2410 or H374_5380 or H374_6100. KEGG R00014.
- H(+) + [Dihydrolipoyllysine-residue acetyltransferase] S-acetyldihydrolipoyllysine + Thiamine diphosphate <-> 2-Hydroxyethyl-ThPP + Enzyme N6-(lipoyl)lysine in the intracellular. R03270 (EC 1.2.4.1), encoded by H374_8280 or H374_8290 or H374_2410 or H374_5380 or H374_6100. KEGG R03270.
- H(+) + NADH(2-) + Enzyme N6-(lipoyl)lysine <-> dihydrolipoylprotein + NAD(+) in the intracellular. enzyme N6-(dihydrolipoyl)lysine:NAD+ oxidoreductase (EC 1.8.1.4), encoded by H374_2410 or H374_6100 or H374_9150 or H374_9160 or H374_5380 or H374_8280 or H374_8290. KEGG R07618.
- dihydrolipoylprotein + acetyl-CoA(4-) <-> CoA + [Dihydrolipoyllysine-residue acetyltransferase] S-acetyldihydrolipoyllysine in the intracellular. acetyl-CoA:enzyme N6-(dihydrolipoyl)lysine S-acetyltransferase (EC 2.3.1.12), encoded by H374_5380 or H374_2410 or H374_6100 or H374_8280 or H374_8290. KEGG R02569.
- H(+) + CO(2) + reduced ferredoxin + acetyl-CoA(4-) <-> CoA + oxidized ferredoxin + pyruvate in the intracellular. pyruvate:ferredoxin 2-oxidoreductase (CoA-acetylating) (EC 1.2.7.-, 1.2.7.1), encoded by H374_2410 or H374_5380 or H374_6100 or H374_8280 or H374_8290. KEGG R01196.
- pyruvate + ATP <-> H(+) + ADP + phosphoenolpyruvate in the intracellular. ATP:pyruvate 2-O-phosphotransferase (EC 2.7.1.40), encoded by H374_1010. KEGG R00200.

Genes: H374_8280, H374_8290, H374_2410, H374_5380, H374_6100, H374_9150, H374_9160, H374_1010